Pathway: Fatty acid degradation - Escherichia coli O157:H7 Sakai (EHEC)
KEGG pathway ecs00071
Organism: Escherichia coli O157:H7 Sakai (EHEC) (Prokaryotes > Bacteria > Enterobacteria > Escherichia)
The steps and any description are KEGG's general ones. This genome's genes are matched to them by orthology.
Class: Metabolism > Lipid metabolism

## beta-Oxidation (module M00087, complete in this genome)
Step 1: Palmitoyl-CoA => trans-Hexadec-2-enoyl-CoA. Palmitoyl-CoA + FAD <=> trans-Hexadec-2-enoyl-CoA + FADH2 (R01279, EC 1.3.99.-). Catalysed by acyl-CoA dehydrogenase: fadE (ECs_0248).
Step 2: trans-Hexadec-2-enoyl-CoA <=> (S)-3-Hydroxyhexadecanoyl-CoA. (S)-3-Hydroxyhexadecanoyl-CoA <=> trans-Hexadec-2-enoyl-CoA + H2O (R04738, EC 4.2.1.17). Catalysed by 3-hydroxyacyl-CoA dehydrogenase / enoyl-CoA hydratase / 3-hydroxybutyryl-CoA epimerase: fadJ (ECs_3224); 3-hydroxyacyl-CoA dehydrogenase / enoyl-CoA hydratase / 3-hydroxybutyryl-CoA epimerase / enoyl-CoA isomerase: fadB (ECs_4774).
Step 3: (S)-3-Hydroxyhexadecanoyl-CoA <=> 3-Oxopalmitoyl-CoA. (S)-3-Hydroxyhexadecanoyl-CoA + NAD+ <=> 3-Oxopalmitoyl-CoA + NADH + H+ (R04737, EC 1.1.1.35). Catalysed by 3-hydroxyacyl-CoA dehydrogenase / enoyl-CoA hydratase / 3-hydroxybutyryl-CoA epimerase: fadJ; 3-hydroxyacyl-CoA dehydrogenase / enoyl-CoA hydratase / 3-hydroxybutyryl-CoA epimerase / enoyl-CoA isomerase: fadB.
Step 4: 3-Oxopalmitoyl-CoA <=> Tetradecanoyl-CoA + Acetyl-CoA. Tetradecanoyl-CoA + Acetyl-CoA <=> CoA + 3-Oxopalmitoyl-CoA (R03991, EC 2.3.1.16). Catalysed by acetyl-CoA acyltransferase: fadI (ECs_3225), fadA (ECs_4773).
Step 5: Tetradecanoyl-CoA => trans-Tetradec-2-enoyl-CoA. Tetradecanoyl-CoA + FAD <=> trans-Tetradec-2-enoyl-CoA + FADH2 (R03990, EC 1.3.99.-). Catalysed by acyl-CoA dehydrogenase: fadE.
Step 6: trans-Tetradec-2-enoyl-CoA <=> (S)-3-Hydroxytetradecanoyl-CoA. (S)-3-Hydroxytetradecanoyl-CoA <=> trans-Tetradec-2-enoyl-CoA + H2O (R04740, EC 4.2.1.17). Catalysed by 3-hydroxyacyl-CoA dehydrogenase / enoyl-CoA hydratase / 3-hydroxybutyryl-CoA epimerase: fadJ; 3-hydroxyacyl-CoA dehydrogenase / enoyl-CoA hydratase / 3-hydroxybutyryl-CoA epimerase / enoyl-CoA isomerase: fadB.
Step 7: (S)-3-Hydroxytetradecanoyl-CoA <=> 3-Oxotetradecanoyl-CoA. (S)-3-Hydroxytetradecanoyl-CoA + NAD+ <=> 3-Oxotetradecanoyl-CoA + NADH (R04739, EC 1.1.1.35). Catalysed by 3-hydroxyacyl-CoA dehydrogenase / enoyl-CoA hydratase / 3-hydroxybutyryl-CoA epimerase: fadJ; 3-hydroxyacyl-CoA dehydrogenase / enoyl-CoA hydratase / 3-hydroxybutyryl-CoA epimerase / enoyl-CoA isomerase: fadB.
Step 8: 3-Oxotetradecanoyl-CoA <=> Lauroyl-CoA + Acetyl-CoA. Lauroyl-CoA + Acetyl-CoA <=> CoA + 3-Oxotetradecanoyl-CoA (R03858, EC 2.3.1.16). Catalysed by acetyl-CoA acyltransferase: fadI, fadA.
Step 9: Lauroyl-CoA => 2-trans-Dodecenoyl-CoA. Lauroyl-CoA + FAD <=> 2-trans-Dodecenoyl-CoA + FADH2 (R03857, EC 1.3.99.-). Catalysed by acyl-CoA dehydrogenase: fadE.
Step 10: 2-trans-Dodecenoyl-CoA <=> (S)-3-Hydroxydodecanoyl-CoA. (S)-3-Hydroxydodecanoyl-CoA <=> 2-trans-Dodecenoyl-CoA + H2O (R04170, EC 4.2.1.17). Catalysed by 3-hydroxyacyl-CoA dehydrogenase / enoyl-CoA hydratase / 3-hydroxybutyryl-CoA epimerase: fadJ; 3-hydroxyacyl-CoA dehydrogenase / enoyl-CoA hydratase / 3-hydroxybutyryl-CoA epimerase / enoyl-CoA isomerase: fadB.
Step 11: (S)-3-Hydroxydodecanoyl-CoA <=> 3-Oxododecanoyl-CoA. (S)-3-Hydroxydodecanoyl-CoA + NAD+ <=> 3-Oxododecanoyl-CoA + NADH + H+ (R04741, EC 1.1.1.35). Catalysed by 3-hydroxyacyl-CoA dehydrogenase / enoyl-CoA hydratase / 3-hydroxybutyryl-CoA epimerase: fadJ; 3-hydroxyacyl-CoA dehydrogenase / enoyl-CoA hydratase / 3-hydroxybutyryl-CoA epimerase / enoyl-CoA isomerase: fadB.
Step 12: 3-Oxododecanoyl-CoA <=> Decanoyl-CoA + Acetyl-CoA. Decanoyl-CoA + Acetyl-CoA <=> CoA + 3-Oxododecanoyl-CoA (R04742, EC 2.3.1.16). Catalysed by acetyl-CoA acyltransferase: fadI, fadA.
Step 13: Decanoyl-CoA => trans-Dec-2-enoyl-CoA. Decanoyl-CoA + FAD <=> trans-Dec-2-enoyl-CoA + FADH2 (R04754, EC 1.3.99.-). Catalysed by acyl-CoA dehydrogenase: fadE.
Step 14: trans-Dec-2-enoyl-CoA <=> (S)-Hydroxydecanoyl-CoA. (S)-Hydroxydecanoyl-CoA <=> trans-Dec-2-enoyl-CoA + H2O (R04744, EC 4.2.1.17). Catalysed by 3-hydroxyacyl-CoA dehydrogenase / enoyl-CoA hydratase / 3-hydroxybutyryl-CoA epimerase: fadJ; 3-hydroxyacyl-CoA dehydrogenase / enoyl-CoA hydratase / 3-hydroxybutyryl-CoA epimerase / enoyl-CoA isomerase: fadB.
Step 15: (S)-Hydroxydecanoyl-CoA <=> 3-Oxodecanoyl-CoA. Reaction R04743. No gene is listed for this step.
Step 16: 3-Oxodecanoyl-CoA <=> Octanoyl-CoA + Acetyl-CoA. Octanoyl-CoA + Acetyl-CoA <=> CoA + 3-Oxodecanoyl-CoA (R03778, EC 2.3.1.16). Catalysed by acetyl-CoA acyltransferase: fadI, fadA.
Step 17: Octanoyl-CoA => trans-Oct-2-enoyl-CoA. Octanoyl-CoA + FAD <=> trans-Oct-2-enoyl-CoA + FADH2 (R03777, EC 1.3.99.-). Catalysed by acyl-CoA dehydrogenase: fadE.
Step 18: trans-Oct-2-enoyl-CoA <=> (S)-3-Hydroxyoctanoyl-CoA. (S)-3-Hydroxyoctanoyl-CoA <=> trans-Oct-2-enoyl-CoA + H2O (R04746, EC 4.2.1.17). Catalysed by 3-hydroxyacyl-CoA dehydrogenase / enoyl-CoA hydratase / 3-hydroxybutyryl-CoA epimerase: fadJ; 3-hydroxyacyl-CoA dehydrogenase / enoyl-CoA hydratase / 3-hydroxybutyryl-CoA epimerase / enoyl-CoA isomerase: fadB.
Step 19: (S)-3-Hydroxyoctanoyl-CoA <=> 3-Oxooctanoyl-CoA. (S)-3-Hydroxyoctanoyl-CoA + NAD+ <=> 3-Oxooctanoyl-CoA + NADH + H+ (R04745, EC 1.1.1.35). Catalysed by 3-hydroxyacyl-CoA dehydrogenase / enoyl-CoA hydratase / 3-hydroxybutyryl-CoA epimerase: fadJ; 3-hydroxyacyl-CoA dehydrogenase / enoyl-CoA hydratase / 3-hydroxybutyryl-CoA epimerase / enoyl-CoA isomerase: fadB.
Step 20: 3-Oxooctanoyl-CoA <=> Hexanoyl-CoA + Acetyl-CoA. Hexanoyl-CoA + Acetyl-CoA <=> CoA + 3-Oxooctanoyl-CoA (R04747, EC 2.3.1.16). Catalysed by acetyl-CoA acyltransferase: fadI, fadA.
Step 21: Hexanoyl-CoA => trans-Hex-2-enoyl-CoA. Hexanoyl-CoA + FAD <=> trans-Hex-2-enoyl-CoA + FADH2 (R04751, EC 1.3.99.-). Catalysed by acyl-CoA dehydrogenase: fadE.
Step 22: trans-Hex-2-enoyl-CoA <=> (S)-Hydroxyhexanoyl-CoA. (S)-Hydroxyhexanoyl-CoA <=> trans-Hex-2-enoyl-CoA + H2O (R04749, EC 4.2.1.17). Catalysed by 3-hydroxyacyl-CoA dehydrogenase / enoyl-CoA hydratase / 3-hydroxybutyryl-CoA epimerase: fadJ; 3-hydroxyacyl-CoA dehydrogenase / enoyl-CoA hydratase / 3-hydroxybutyryl-CoA epimerase / enoyl-CoA isomerase: fadB.
Step 23: (S)-Hydroxyhexanoyl-CoA <=> 3-Oxohexanoyl-CoA. (S)-Hydroxyhexanoyl-CoA + NAD+ <=> 3-Oxohexanoyl-CoA + NADH + H+ (R04748, EC 1.1.1.35). Catalysed by 3-hydroxyacyl-CoA dehydrogenase / enoyl-CoA hydratase / 3-hydroxybutyryl-CoA epimerase: fadJ; 3-hydroxyacyl-CoA dehydrogenase / enoyl-CoA hydratase / 3-hydroxybutyryl-CoA epimerase / enoyl-CoA isomerase: fadB.
Step 24: 3-Oxohexanoyl-CoA <=> Butanoyl-CoA + Acetyl-CoA. Acetyl-CoA + Butanoyl-CoA <=> CoA + 3-Oxohexanoyl-CoA (R01177, EC 2.3.1.16, 2.3.1.9). Catalysed by acetyl-CoA C-acetyltransferase: yqeF (ECs_3701); acetyl-CoA acyltransferase: fadI, fadA.
Step 25: Butanoyl-CoA => Crotonoyl-CoA. Butanoyl-CoA + FAD <=> FADH2 + Crotonoyl-CoA (R01175, EC 1.3.99.-). Catalysed by acyl-CoA dehydrogenase: fadE.
Step 26: Crotonoyl-CoA <=> (S)-3-Hydroxybutanoyl-CoA. (S)-3-Hydroxybutanoyl-CoA <=> Crotonoyl-CoA + H2O (R03026, EC 4.2.1.17). Catalysed by 3-hydroxyacyl-CoA dehydrogenase / enoyl-CoA hydratase / 3-hydroxybutyryl-CoA epimerase: fadJ; 3-hydroxyacyl-CoA dehydrogenase / enoyl-CoA hydratase / 3-hydroxybutyryl-CoA epimerase / enoyl-CoA isomerase: fadB.
Step 27: (S)-3-Hydroxybutanoyl-CoA <=> Acetoacetyl-CoA. (S)-3-Hydroxybutanoyl-CoA + NAD+ <=> Acetoacetyl-CoA + NADH + H+ (R01975, EC 1.1.1.35). Catalysed by 3-hydroxyacyl-CoA dehydrogenase / enoyl-CoA hydratase / 3-hydroxybutyryl-CoA epimerase: fadJ; 3-hydroxyacyl-CoA dehydrogenase / enoyl-CoA hydratase / 3-hydroxybutyryl-CoA epimerase / enoyl-CoA isomerase: fadB.
Step 28: Acetoacetyl-CoA <=> Acetyl-CoA. 2 Acetyl-CoA <=> CoA + Acetoacetyl-CoA (R00238, EC 2.3.1.16, 2.3.1.9). Catalysed by acetyl-CoA C-acetyltransferase: yqeF; acetyl-CoA acyltransferase: fadI, fadA.

## Further reactions
Hexadecanoic acid <=> Palmitoyl-CoA. ATP + Hexadecanoic acid + CoA <=> AMP + Palmitoyl-CoA + Diphosphate (R01280, EC 6.2.1.3). Catalysed by long-chain-fatty-acid---CoA ligase: fadD (ECs_2514).
(S)-3-Hydroxybutanoyl-CoA <=> (R)-3-Hydroxybutanoyl-CoA (R03276, EC 5.1.2.3). Catalysed by 3-hydroxyacyl-CoA dehydrogenase / enoyl-CoA hydratase / 3-hydroxybutyryl-CoA epimerase: fadJ; 3-hydroxyacyl-CoA dehydrogenase / enoyl-CoA hydratase / 3-hydroxybutyryl-CoA epimerase / enoyl-CoA isomerase: fadB.
Acyl-carrier protein + Long-chain fatty acid <=> Long-chain acyl-[acyl-carrier protein]. ATP + Long-chain fatty acid + Acyl-carrier protein <=> AMP + Diphosphate + Long-chain acyl-[acyl-carrier protein] (R01406, EC 6.2.1.20). Catalysed by acyl-[acyl-carrier-protein]-phospholipid O-acyltransferase / long-chain-fatty-acid--[acyl-carrier-protein] ligase: aas (ECs_3693).
cis,cis-3,6-Dodecadienoyl-CoA <=> trans,cis-Lauro-2,6-dienoyl-CoA (R04756, EC 5.3.3.8). Catalysed by 3-hydroxyacyl-CoA dehydrogenase / enoyl-CoA hydratase / 3-hydroxybutyryl-CoA epimerase / enoyl-CoA isomerase: fadB.
Primary alcohol <=> Aldehyde. Primary alcohol + NAD+ <=> Aldehyde + NADH + H+ (R00623, EC 1.1.1.1). Catalysed by S-(hydroxymethyl)glutathione dehydrogenase / alcohol dehydrogenase: frmA (ECs_0411); acetaldehyde dehydrogenase / alcohol dehydrogenase: adhE (ECs_1741); alcohol dehydrogenase, propanol-preferring: adhP (ECs_2082); alcohol dehydrogenase: yiaY (ECs_4466).
Oxidized rubredoxin => Reduced rubredoxin. 2 Reduced rubredoxin + NAD+ + H+ <=> 2 Oxidized rubredoxin + NADH (R02000, EC 1.18.1.3). Catalysed by 3-phenylpropionate/trans-cinnamate dioxygenase ferredoxin reductase component: hcaD (ECs_3408).

## Modules complete in this genome
beta-Oxidation, acyl-CoA synthesis (M00086)
beta-Oxidation (M00087)
